Valine, leucine and isoleucine degradation - Rhodococcus pyridinivorans TG9
KEGG pathway rby00280
Organism: Rhodococcus pyridinivorans TG9 (Prokaryotes > Bacteria > Actinomycetota > Rhodococcus)
Projected from a reference pathway through KEGG orthologs, so not all of it need apply to this organism.
Class: Metabolism > Amino acid metabolism

Propanoyl-CoA metabolism, propanoyl-CoA => succinyl-CoA (module M00741, complete in this genome):
1. Propanoyl-CoA => (S)-Methylmalonyl-CoA. ATP + Propanoyl-CoA + HCO3- <=> ADP + Orthophosphate + (S)-Methylmalonyl-CoA (R01859, EC 6.4.1.3). Catalysed by acetyl-CoA/propionyl-CoA/long-chain acyl-CoA carboxylase, biotin carboxylase, biotin carboxyl carrier protein: CEJ39_18715; acetyl-CoA/propionyl-CoA carboxylase carboxyl transferase subunit: CEJ39_17020; propionyl-CoA/long-chain acyl-CoA carboxylase carboxyl transferase subunit: CEJ39_18680; acyl-CoA carboxylase epsilon subunit: CEJ39_18685.
2. (S)-Methylmalonyl-CoA <=> (R)-Methylmalonyl-CoA. (R)-Methylmalonyl-CoA <=> (S)-Methylmalonyl-CoA (R02765, EC 5.1.99.1). Catalysed by methylmalonyl-CoA/ethylmalonyl-CoA epimerase: mce (CEJ39_10665).
3. (R)-Methylmalonyl-CoA <=> Succinyl-CoA (R00833, EC 5.4.99.2). Catalysed by methylmalonyl-CoA mutase: CEJ39_13525, CEJ39_13530.

Leucine degradation, leucine => acetoacetate + acetyl-CoA (module M00036, partly present):
1. L-Leucine <=> 4-Methyl-2-oxopentanoate. L-Leucine + 2-Oxoglutarate <=> 4-Methyl-2-oxopentanoate + L-Glutamate (R01090, EC 2.6.1.42). Catalysed by branched-chain amino acid aminotransferase: CEJ39_16675.
2. 4-Methyl-2-oxopentanoate + Enzyme N6-(lipoyl)lysine => [Dihydrolipoyllysine-residue (2-methylpropanoyl)transferase] S-(3-methylbutanoyl)dihydrolipoyllysine. 4-Methyl-2-oxopentanoate + Thiamin diphosphate <=> 3-Methyl-1-hydroxybutyl-ThPP + CO2 (R07601, EC 1.2.4.4). Catalysed by 2-oxoisovalerate dehydrogenase E1 component subunit alpha: pdhA (CEJ39_10325); 2-oxoisovalerate dehydrogenase E1 component subunit beta: CEJ39_10320; 2-oxoisovalerate dehydrogenase E1 component: CEJ39_22355. Then: 3-Methyl-1-hydroxybutyl-ThPP + Enzyme N6-(lipoyl)lysine <=> [Dihydrolipoyllysine-residue (2-methylpropanoyl)transferase] S-(3-methylbutanoyl)dihydrolipoyllysine + Thiamin diphosphate (R07602, EC 1.2.4.4). Catalysed by 2-oxoisovalerate dehydrogenase E1 component subunit alpha: pdhA; 2-oxoisovalerate dehydrogenase E1 component subunit beta: CEJ39_10320; 2-oxoisovalerate dehydrogenase E1 component: CEJ39_22355.
3. [Dihydrolipoyllysine-residue (2-methylpropanoyl)transferase] S-(3-methylbutanoyl)dihydrolipoyllysine => 3-Methylbutanoyl-CoA + Enzyme N6-(dihydrolipoyl)lysine. 3-Methylbutanoyl-CoA + Enzyme N6-(dihydrolipoyl)lysine <=> CoA + [Dihydrolipoyllysine-residue (2-methylpropanoyl)transferase] S-(3-methylbutanoyl)dihydrolipoyllysine (R04097, EC 2.3.1.168). Catalysed by 2-oxoisovalerate dehydrogenase E2 component (dihydrolipoyl transacylase): CEJ39_10315.
4. Enzyme N6-(dihydrolipoyl)lysine => Enzyme N6-(lipoyl)lysine. Enzyme N6-(dihydrolipoyl)lysine + NAD+ <=> Enzyme N6-(lipoyl)lysine + NADH + H+ (R07618, EC 1.8.1.4). Catalysed by dihydrolipoyl dehydrogenase: lpdA (CEJ39_20725).
5. From the product of step 3: 3-Methylbutanoyl-CoA => 3-Methylcrotonyl-CoA. 3-Methylbutanoyl-CoA + FAD <=> 3-Methylcrotonyl-CoA + FADH2 (R04095, EC 1.3.8.7). Catalysed by acyl-CoA dehydrogenase: CEJ39_06800, CEJ39_23255, CEJ39_00465, CEJ39_00775, CEJ39_19845, CEJ39_01680, CEJ39_18190, CEJ39_22795, CEJ39_22815, CEJ39_03720, CEJ39_02515.
6. 3-Methylcrotonyl-CoA => 3-Methylglutaconyl-CoA. ATP + 3-Methylcrotonyl-CoA + HCO3- <=> ADP + Orthophosphate + 3-Methylglutaconyl-CoA (R04138, EC 6.4.1.4). Catalysed by 3-methylcrotonyl-CoA carboxylase alpha subunit: CEJ39_02165; 3-methylcrotonyl-CoA carboxylase beta subunit: CEJ39_02170.
7. 3-Methylglutaconyl-CoA <=> (S)-3-Hydroxy-3-methylglutaryl-CoA. Reaction R02085. No gene is listed for this step.
8. (S)-3-Hydroxy-3-methylglutaryl-CoA => Acetoacetate. (S)-3-Hydroxy-3-methylglutaryl-CoA <=> Acetyl-CoA + Acetoacetate (R01360, EC 4.1.3.4). Catalysed by hydroxymethylglutaryl-CoA lyase: CEJ39_09475.

Further reactions:
* 3-Methyl-2-oxobutanoic acid + Thiamin diphosphate => 2-Methyl-1-hydroxypropyl-ThPP. 3-Methyl-2-oxobutanoic acid + Thiamin diphosphate <=> 2-Methyl-1-hydroxypropyl-ThPP + CO2 (R07599, EC 1.2.4.4). Catalysed by 2-oxoisovalerate dehydrogenase E1 component subunit alpha: pdhA; 2-oxoisovalerate dehydrogenase E1 component subunit beta: CEJ39_10320; 2-oxoisovalerate dehydrogenase E1 component: CEJ39_22355.
* 2-Methyl-1-hydroxypropyl-ThPP + Enzyme N6-(lipoyl)lysine <=> [Dihydrolipoyllysine-residue (2-methylpropanoyl)transferase] S-(2-methylpropanoyl)dihydrolipoyllysine + Thiamin diphosphate (R07600, EC 1.2.4.4). Catalysed by 2-oxoisovalerate dehydrogenase E1 component subunit alpha: pdhA; 2-oxoisovalerate dehydrogenase E1 component subunit beta: CEJ39_10320; 2-oxoisovalerate dehydrogenase E1 component: CEJ39_22355.
* (S)-3-Methyl-2-oxopentanoic acid + Thiamin diphosphate => 2-Methyl-1-hydroxybutyl-ThPP. (S)-3-Methyl-2-oxopentanoic acid + Thiamin diphosphate <=> 2-Methyl-1-hydroxybutyl-ThPP + CO2 (R07603, EC 1.2.4.4). Catalysed by 2-oxoisovalerate dehydrogenase E1 component subunit alpha: pdhA; 2-oxoisovalerate dehydrogenase E1 component subunit beta: CEJ39_10320; 2-oxoisovalerate dehydrogenase E1 component: CEJ39_22355.
* Enzyme N6-(lipoyl)lysine + 2-Methyl-1-hydroxybutyl-ThPP => [Dihydrolipoyllysine-residue (2-methylpropanoyl)transferase] S-(2-methylbutanoyl)dihydrolipoyllysine + Thiamin diphosphate. 2-Methyl-1-hydroxybutyl-ThPP + Enzyme N6-(lipoyl)lysine <=> [Dihydrolipoyllysine-residue (2-methylpropanoyl)transferase] S-(2-methylbutanoyl)dihydrolipoyllysine + Thiamin diphosphate (R07604, EC 1.2.4.4). Catalysed by 2-oxoisovalerate dehydrogenase E1 component subunit alpha: pdhA; 2-oxoisovalerate dehydrogenase E1 component subunit beta: CEJ39_10320; 2-oxoisovalerate dehydrogenase E1 component: CEJ39_22355.
* [Dihydrolipoyllysine-residue (2-methylpropanoyl)transferase] S-(2-methylbutanoyl)dihydrolipoyllysine => (S)-2-Methylbutanoyl-CoA + Enzyme N6-(dihydrolipoyl)lysine. (S)-2-Methylbutanoyl-CoA + Enzyme N6-(dihydrolipoyl)lysine <=> CoA + [Dihydrolipoyllysine-residue (2-methylpropanoyl)transferase] S-(2-methylbutanoyl)dihydrolipoyllysine (R03174, EC 2.3.1.168). Catalysed by 2-oxoisovalerate dehydrogenase E2 component (dihydrolipoyl transacylase): CEJ39_10315.
* (S)-2-Methylbutanoyl-CoA => 2-Methylbut-2-enoyl-CoA. (S)-2-Methylbutanoyl-CoA + Acceptor <=> 2-Methylbut-2-enoyl-CoA + Reduced acceptor (R03172, EC 1.3.8.5, 1.3.8.7). Catalysed by acyl-CoA dehydrogenase: CEJ39_06800, CEJ39_23255, CEJ39_00465, CEJ39_00775, CEJ39_19845, CEJ39_01680, CEJ39_18190, CEJ39_22795, CEJ39_22815, CEJ39_03720, CEJ39_02515; short-chain 2-methylacyl-CoA dehydrogenase: CEJ39_02160.
* 2-Methylbut-2-enoyl-CoA => (2S,3S)-3-Hydroxy-2-methylbutanoyl-CoA. (2S,3S)-3-Hydroxy-2-methylbutanoyl-CoA <=> 2-Methylbut-2-enoyl-CoA + H2O (R04204, EC 4.2.1.17). Catalysed by enoyl-CoA hydratase: CEJ39_10405, CEJ39_17855; 3-hydroxyacyl-CoA dehydrogenase / enoyl-CoA hydratase / 3-hydroxybutyryl-CoA epimerase: CEJ39_04525.
* (2S,3S)-3-Hydroxy-2-methylbutanoyl-CoA <=> 2-Methylacetoacetyl-CoA. (2S,3S)-3-Hydroxy-2-methylbutanoyl-CoA + NAD+ <=> 2-Methylacetoacetyl-CoA + NADH + H+ (R04203, EC 1.1.1.35). Catalysed by 3-hydroxyacyl-CoA dehydrogenase: CEJ39_18055; 3-hydroxyacyl-CoA dehydrogenase / enoyl-CoA hydratase / 3-hydroxybutyryl-CoA epimerase: CEJ39_04525.
* 2-Methylacetoacetyl-CoA => Propanoyl-CoA + Acetyl-CoA. Propanoyl-CoA + Acetyl-CoA <=> CoA + 2-Methylacetoacetyl-CoA (R00927, EC 2.3.1.16). Catalysed by acetyl-CoA acyltransferase: CEJ39_02055.
* Acetyl-CoA <=> Acetoacetyl-CoA. 2 Acetyl-CoA <=> CoA + Acetoacetyl-CoA (R00238, EC 2.3.1.16, 2.3.1.9). Catalysed by acetyl-CoA C-acetyltransferase: CEJ39_10670, CEJ39_05575, CEJ39_05735, CEJ39_05765, CEJ39_00745, CEJ39_11215, CEJ39_10175, CEJ39_04520, CEJ39_08010, CEJ39_22385, CEJ39_02030, CEJ39_05515; acetyl-CoA acyltransferase: CEJ39_02055.
* [Dihydrolipoyllysine-residue (2-methylpropanoyl)transferase] S-(2-methylpropanoyl)dihydrolipoyllysine => 2-Methylpropanoyl-CoA + Enzyme N6-(dihydrolipoyl)lysine. 2-Methylpropanoyl-CoA + Enzyme N6-(dihydrolipoyl)lysine <=> CoA + [Dihydrolipoyllysine-residue (2-methylpropanoyl)transferase] S-(2-methylpropanoyl)dihydrolipoyllysine (R02662, EC 2.3.1.168). Catalysed by 2-oxoisovalerate dehydrogenase E2 component (dihydrolipoyl transacylase): CEJ39_10315.
* 2-Methylpropanoyl-CoA => 2-Methylprop-2-enoyl-CoA. 2-Methylpropanoyl-CoA + Acceptor <=> 2-Methylprop-2-enoyl-CoA + Reduced acceptor (R02661, EC 1.3.8.5, 1.3.8.7). Catalysed by acyl-CoA dehydrogenase: CEJ39_06800, CEJ39_23255, CEJ39_00465, CEJ39_00775, CEJ39_19845, CEJ39_01680, CEJ39_18190, CEJ39_22795, CEJ39_22815, CEJ39_03720, CEJ39_02515; short-chain 2-methylacyl-CoA dehydrogenase: CEJ39_02160.
* 2-Methylprop-2-enoyl-CoA => (S)-3-Hydroxyisobutyryl-CoA. 2-Methylprop-2-enoyl-CoA + H2O <=> (S)-3-Hydroxyisobutyryl-CoA (R04224, EC 4.2.1.17). Catalysed by enoyl-CoA hydratase: CEJ39_10405, CEJ39_17855; 3-hydroxyacyl-CoA dehydrogenase / enoyl-CoA hydratase / 3-hydroxybutyryl-CoA epimerase: CEJ39_04525.
* (S)-3-Hydroxyisobutyrate <=> (S)-Methylmalonate semialdehyde. (S)-3-Hydroxyisobutyrate + NAD+ <=> (S)-Methylmalonate semialdehyde + NADH + H+ (R05066, EC 1.1.1.31). Catalysed by 3-hydroxyisobutyrate dehydrogenase: mmsB (CEJ39_10400).
* (S)-Methylmalonate semialdehyde => Methylmalonate. (S)-Methylmalonate semialdehyde + NAD+ + H2O <=> Methylmalonate + NADH + H+ (R03869, EC 1.2.1.3). Catalysed by aldehyde dehydrogenase (NAD+): CEJ39_06595, CEJ39_10155, CEJ39_22480.
* 3-Methylcrotonyl-CoA <=> 3-Hydroxyisovaleryl-CoA. 3-Hydroxyisovaleryl-CoA <=> 3-Methylcrotonyl-CoA + H2O (R04137, EC 4.2.1.17). Catalysed by enoyl-CoA hydratase: CEJ39_10405, CEJ39_17855; 3-hydroxyacyl-CoA dehydrogenase / enoyl-CoA hydratase / 3-hydroxybutyryl-CoA epimerase: CEJ39_04525.
* Acetoacetate <=> Acetoacetyl-CoA. Succinyl-CoA + Acetoacetate <=> Succinate + Acetoacetyl-CoA (R00410, EC 2.8.3.5). Catalysed by 3-oxoacid CoA-transferase subunit A: CEJ39_00725, CEJ39_02140; 3-oxoacid CoA-transferase subunit B: CEJ39_00720, CEJ39_02135.
* Acetoacetate => Acetoacetyl-CoA. ATP + Acetoacetate + CoA <=> AMP + Diphosphate + Acetoacetyl-CoA (R01357, EC 6.2.1.16). Catalysed by acetoacetyl-CoA synthetase: CEJ39_19590.
* L-Valine <=> 3-Methyl-2-oxobutanoic acid. L-Valine + 2-Oxoglutarate <=> 3-Methyl-2-oxobutanoic acid + L-Glutamate (R01214, EC 2.6.1.42). Catalysed by branched-chain amino acid aminotransferase: CEJ39_16675.
* L-Valine <=> 3-Methyl-2-oxobutanoic acid. L-Valine + H2O + NAD+ <=> 3-Methyl-2-oxobutanoic acid + Ammonia + NADH + H+ (R01434, EC 1.4.1.23). Catalysed by valine dehydrogenase (NAD+): CEJ39_22015.
* 2-Methyl-3-oxopropanoate => Propanoyl-CoA. 2-Methyl-3-oxopropanoate + CoA + NAD+ <=> Propanoyl-CoA + CO2 + NADH + H+ (R00922, EC 1.2.1.27). Catalysed by malonate-semialdehyde dehydrogenase (acetylating) / methylmalonate-semialdehyde dehydrogenase: mmsA (CEJ39_10385).
* L-Isoleucine <=> (S)-3-Methyl-2-oxopentanoic acid. L-Isoleucine + 2-Oxoglutarate <=> (S)-3-Methyl-2-oxopentanoic acid + L-Glutamate (R02199, EC 2.6.1.42). Catalysed by branched-chain amino acid aminotransferase: CEJ39_16675.

Compounds on the reference map, across all species:
Acetyl-CoA; Thiamin diphosphate; Succinyl-CoA; Propanoyl-CoA; L-Leucine; 3-Methyl-2-oxobutanoic acid; Acetoacetate; L-Valine; 4-Methyl-2-oxopentanoate; Acetoacetyl-CoA; 2-Methyl-3-oxopropanoate; (S)-3-Hydroxy-3-methylglutaryl-CoA; L-Isoleucine; 2-Methylpropanoyl-CoA; (S)-3-Methyl-2-oxopentanoic acid; (S)-Methylmalonyl-CoA; (R)-3-Amino-2-methylpropanoate; (R)-Methylmalonyl-CoA; Methylmalonate; 3-Methylbutanoyl-CoA; 3-Methylcrotonyl-CoA; 3-Methylglutaconyl-CoA; L-3-Aminoisobutanoate; 2-Methylacetoacetyl-CoA; 2-Methylbut-2-enoyl-CoA; 2-Methylprop-2-enoyl-CoA; (2S,3S)-3-Hydroxy-2-methylbutanoyl-CoA; Branched chain fatty acid; 3-Hydroxyisovaleryl-CoA; (S)-3-Hydroxyisobutyryl-CoA; (S)-3-Hydroxyisobutyrate; (S)-Methylmalonate semialdehyde; Enzyme N6-(lipoyl)lysine; Enzyme N6-(dihydrolipoyl)lysine; 3-Methyl-1-hydroxybutyl-ThPP; [Dihydrolipoyllysine-residue (2-methylpropanoyl)transferase] S-(3-methylbutanoyl)dihydrolipoyllysine; 2-Methyl-1-hydroxypropyl-ThPP; [Dihydrolipoyllysine-residue (2-methylpropanoyl)transferase] S-(2-methylpropanoyl)dihydrolipoyllysine; 2-Methyl-1-hydroxybutyl-ThPP; [Dihydrolipoyllysine-residue (2-methylpropanoyl)transferase] S-(2-methylbutanoyl)dihydrolipoyllysine; (S)-2-Methylbutanoyl-CoA; 3-Hydroxyisovalerate

Modules complete in this genome:
* Propanoyl-CoA metabolism, propanoyl-CoA => succinyl-CoA (M00741)

Related pathways:
* Citrate cycle (TCA cycle); Pyrimidine metabolism; Valine, leucine and isoleucine biosynthesis; Propanoate metabolism; Terpenoid backbone biosynthesis
